# Exopolysaccharide biosynthesis - Helicobacter pylori ELS37
KEGG pathway hpe00543
Organism: Helicobacter pylori ELS37 (Prokaryotes > Bacteria > Campylobacterota > Helicobacter)
The steps and any description are KEGG's general ones. This genome's genes are matched to them by orthology.
Class: Metabolism > Glycan biosynthesis and metabolism

Genes
  HPELS_06295: serine acetyltransferase [K00640; EC 2.3.1.30]
